Exchange and demand reactions in Coprococcus eutactus ATCC 27759
Subsystem of Coprococcus eutactus ATCC 27759 (cgj-tang/MAMBO_MCMC_run), a genome-scale metabolic model of Coprococcus eutactus ATCC 27759. It holds 114 reactions.

Boundary reactions, extracellular, both ways: meso-2,6-Diaminoheptanedioate; acetate; Adenosylcobalamin; L-alanine; L-arabinose; L-argininium(1+); L-asparagine; L-aspartate(1-); Biotin; calcium(2+); Cob(I)alamin; cellobiose; L-cysteinylglycine; Chloride; Co2+; Cu2+; L-cysteine; 2-deoxy-D-ribose; Fe2+; Fe3+; Formate; D-Fructose; D-Galactose; D-glucose; L-glutamine; L-glutamate(1-); Glycine; Glycerol 3-phosphate; Oxidized glutathione; Reduced glutathione; proton; Water; L-histidine; Hypoxanthine; L-isoleucine; potassium; Kestopentaose (4 fru, 1 glc inulin-type fructo-oligosaccharide); Lactose; L-leucine; L-lysinium(1+); Maltose; D-Mannose; Melibiose; L-methionine; magnesium; Mn2+; Sodium; Nicotinate; NMN; L-phenylalanine; hydrogenphosphate; (R)-Pantothenate; L-proline; Putrescine; Raffinose; D-ribose; Riboflavin; sulfate; Spermidine; Sucrose; L-threonine; L-tyrosine; uracil; L-valine; Xanthine; aldehydo-D-xylose; Zinc.

Boundary reactions, extracellular, leaves the system: L-cysteate(1-); acetaldehyde; L-alanyl-L-aspartate; L-alanyl-L-glutamine; L-alanyl-L-glutamate; L-alanylglycine; L-alanyl-L-histidine; L-alanyl-L-leucine; L-alanyl-L-threonine; butyrate; butanesulfonate; Cob(II)alamin; Cadmium; carbon dioxide; chromate; ethanesulfonate; ethanol; glycolaldehyde; Glycyl-L-asparagine; Glycyl-L-aspartate; Gly-Cys; Glycyl-L-glutamine; Glycyl-L-glutamate; Glycylleucine; Glycyl-L-methionine; Glycylphenylalanine; Glycylproline; Glycyl-L-tyrosine; hexanesulfonate; Hg2+; Isethionic acid; (R)-lactate; Maltohexaose; maltotriose; mannotriose (beta-1,4); L-methionyl-L-alanine; 3-(n-Morpholino)Propanesulfonic Acid; methanesulfonate; Ammonium; O2; propionate; Stachyose; sulfoacetate; Taurine; thiosulfate(2-); Urea.

Boundary reactions, cytosol, leaves the system: Produced biomass.